A KEGG organism pathway
Organism: Leptospira kirschneri (Prokaryotes > Bacteria > Spirochaetota > Leptospira)
Genes are placed on KEGG's reference pathway by orthology. The organism may not use every step.

## Reaction sequence 1
1) D-Ribulose 5-phosphate => D-Arabinose 5-phosphate. D-Arabinose 5-phosphate <=> D-Ribulose 5-phosphate (R01530, EC 5.3.1.13). Catalysed by arabinose-5-phosphate isomerase: FH602_05740.
2) D-Arabinose 5-phosphate => 3-Deoxy-D-manno-octulosonate 8-phosphate. 3-Deoxy-D-manno-octulosonate 8-phosphate + Orthophosphate <=> Phosphoenolpyruvate + D-Arabinose 5-phosphate + H2O (R03254, EC 2.5.1.55). Catalysed by 2-dehydro-3-deoxyphosphooctonate aldolase (KDO 8-P synthase): kdsA (FH602_15470), kdsA (FH602_16160).
3) 3-Deoxy-D-manno-octulosonate 8-phosphate => 3-Deoxy-D-manno-octulosonate. 3-Deoxy-D-manno-octulosonate 8-phosphate + H2O <=> 3-Deoxy-D-manno-octulosonate + Orthophosphate (R03350, EC 3.1.3.45). Catalysed by 3-deoxy-D-manno-octulosonate 8-phosphate phosphatase (KDO 8-P phosphatase): FH602_15525.
4) 3-Deoxy-D-manno-octulosonate => CMP-3-deoxy-D-manno-octulosonate. CTP + 3-Deoxy-D-manno-octulosonate <=> Diphosphate + CMP-3-deoxy-D-manno-octulosonate (R03351, EC 2.7.7.38). Catalysed by 3-deoxy-manno-octulosonate cytidylyltransferase (CMP-KDO synthetase): kdsB (FH602_08070), FH602_15515.

## Reaction sequence 2
1) D-Glucose 1-phosphate => dTDP-glucose. dTTP + D-Glucose 1-phosphate <=> Diphosphate + dTDP-glucose (R02328, EC 2.7.7.24). Catalysed by glucose-1-phosphate thymidylyltransferase: FH602_03610, rfbA (FH602_15645).
2) dTDP-glucose => dTDP-4-oxo-6-deoxy-D-glucose. dTDP-glucose <=> dTDP-4-oxo-6-deoxy-D-glucose + H2O (R06513, EC 4.2.1.46). Catalysed by dTDP-glucose 4,6-dehydratase: rfbB (FH602_15640).
3) dTDP-4-oxo-6-deoxy-D-glucose <=> dTDP-4-dehydro-beta-L-rhamnose (R06514, EC 5.1.3.13). Catalysed by dTDP-4-dehydrorhamnose 3,5-epimerase: rfbC (FH602_15630).
4) dTDP-4-dehydro-beta-L-rhamnose => dTDP-L-rhamnose. dTDP-L-rhamnose + NADP+ <=> dTDP-4-dehydro-beta-L-rhamnose + NADPH + H+ (R02777, EC 1.1.1.133). Catalysed by dTDP-4-dehydrorhamnose reductase: FH602_15405, rfbD (FH602_15635).

## Reaction sequence 3
1) UDP-N-acetyl-alpha-D-glucosamine => UDP-2-acetamido-2,6-dideoxy-beta-L-arabino-hexos-4-ulose. UDP-N-acetyl-alpha-D-glucosamine <=> UDP-2-acetamido-2,6-dideoxy-beta-L-arabino-hexos-4-ulose + H2O (R09697, EC 4.2.1.115). Catalysed by UDP-N-acetylglucosamine 4,6-dehydratase: FH602_15555.
2) UDP-2-acetamido-2,6-dideoxy-beta-L-arabino-hexos-4-ulose <=> UDP-2-acetamido-2,6-dideoxy-beta-L-lyxo-4-hexulose (R12553, EC 1.1.1.367). Catalysed by UDP-2-acetamido-2,6-beta-L-arabino-hexul-4-ose reductase: FH602_15560.
3) UDP-2-acetamido-2,6-dideoxy-beta-L-lyxo-4-hexulose => UDP-2-acetamido-2,6-dideoxy-beta-L-talose. UDP-2-acetamido-2,6-dideoxy-beta-L-lyxo-4-hexulose + NADPH + H+ <=> UDP-2-acetamido-2,6-dideoxy-beta-L-talose + NADP+ (R12552, EC 1.1.1.367). Catalysed by UDP-2-acetamido-2,6-beta-L-arabino-hexul-4-ose reductase: FH602_15560.
4) UDP-2-acetamido-2,6-dideoxy-beta-L-talose <=> UDP-N-acetyl-beta-L-fucosamine (R10676, EC 5.1.3.28). Catalysed by UDP-N-acetyl-L-fucosamine synthase: wecB (FH602_15565).

## Reaction sequence 4
1) alpha-D-Glucose => alpha-D-Glucose 6-phosphate. ATP + alpha-D-Glucose <=> ADP + alpha-D-Glucose 6-phosphate (R01786, EC 2.7.1.2). Catalysed by glucokinase: FH602_14805.
2) alpha-D-Glucose 6-phosphate => D-Glucose 1-phosphate. D-Glucose 1-phosphate <=> alpha-D-Glucose 6-phosphate (R00959, EC 5.4.2.2). Catalysed by phosphoglucomutase: FH602_17395.
3) D-Glucose 1-phosphate => UDP-glucose. UTP + D-Glucose 1-phosphate <=> Diphosphate + UDP-glucose (R00289, EC 2.7.7.9). Catalysed by UTP--glucose-1-phosphate uridylyltransferase: FH602_00225.

## Reaction sequence 5
1) D-Fructose 6-phosphate <=> D-Mannose 6-phosphate. D-Mannose 6-phosphate <=> D-Fructose 6-phosphate (R00772, EC 5.3.1.8). Catalysed by mannose-6-phosphate isomerase: FH602_02935.
2) D-Mannose 6-phosphate <=> D-Mannose 1-phosphate (R01818, EC 5.4.2.8). Catalysed by phosphomannomutase: glmM (FH602_03600).
3) D-Mannose 1-phosphate => GDP-mannose. GTP + D-Mannose 1-phosphate <=> Diphosphate + GDP-mannose (R00885, EC 2.7.7.13). Catalysed by mannose-1-phosphate guanylyltransferase: FH602_15305; mannose-1-phosphate guanylyltransferase: FH602_15135.

## Reaction sequence 6
1) GDP-mannose => GDP-4-dehydro-6-deoxy-D-mannose. GDP-mannose <=> GDP-4-dehydro-6-deoxy-D-mannose + H2O (R00888, EC 4.2.1.47). Catalysed by GDPmannose 4,6-dehydratase: gmd (FH602_07480).
2) GDP-4-dehydro-6-deoxy-D-mannose => GDP-6-deoxy-D-mannose. GDP-6-deoxy-D-mannose + NAD+ <=> GDP-4-dehydro-6-deoxy-D-mannose + NADH + H+ (R03397, EC 1.1.1.281). Catalysed by GDP-4-dehydro-6-deoxy-D-mannose reductase: FH602_06560. Alternatively: GDP-6-deoxy-D-mannose + NADP+ <=> GDP-4-dehydro-6-deoxy-D-mannose + NADPH + H+ (R03399, EC 1.1.1.281). Catalysed by GDP-4-dehydro-6-deoxy-D-mannose reductase: FH602_06560.

## Reaction sequence 7 (genes listed for only part of it)
1) D-Fructose 6-phosphate => D-Glucosamine 6-phosphate. L-Glutamine + D-Fructose 6-phosphate <=> L-Glutamate + D-Glucosamine 6-phosphate (R00768, EC 2.6.1.16). Catalysed by glutamine---fructose-6-phosphate transaminase (isomerizing): glmS (FH602_03605).
2) D-Glucosamine 6-phosphate => alpha-D-Glucosamine 1-phosphate. Reaction R02060. No gene is listed for this step.
3) alpha-D-Glucosamine 1-phosphate => N-Acetyl-alpha-D-glucosamine 1-phosphate. Reaction R05332. No gene is listed for this step.
4) N-Acetyl-alpha-D-glucosamine 1-phosphate => UDP-N-acetyl-alpha-D-glucosamine. UTP + N-Acetyl-alpha-D-glucosamine 1-phosphate <=> Diphosphate + UDP-N-acetyl-alpha-D-glucosamine (R00416, EC 2.7.7.23). Catalysed by UDP-N-acetylglucosamine pyrophosphorylase: FH602_03685.
5) UDP-N-acetyl-alpha-D-glucosamine => UDP-N-acetyl-3-(1-carboxyvinyl)-D-glucosamine. Phosphoenolpyruvate + UDP-N-acetyl-alpha-D-glucosamine <=> UDP-N-acetyl-3-(1-carboxyvinyl)-D-glucosamine + Orthophosphate (R00660, EC 2.5.1.7). Catalysed by UDP-N-acetylglucosamine 1-carboxyvinyltransferase: murA (FH602_07080).
6) UDP-N-acetyl-3-(1-carboxyvinyl)-D-glucosamine => UDP-N-acetylmuramate. UDP-N-acetylmuramate + NAD+ <=> UDP-N-acetyl-3-(1-carboxyvinyl)-D-glucosamine + NADH + H+ (R03191, EC 1.3.1.98). Catalysed by UDP-N-acetylmuramate dehydrogenase: murB (FH602_07605). Alternatively: UDP-N-acetylmuramate + NADP+ <=> UDP-N-acetyl-3-(1-carboxyvinyl)-D-glucosamine + NADPH + H+ (R03192, EC 1.3.1.98). Catalysed by UDP-N-acetylmuramate dehydrogenase: murB.

## Reaction sequence 8 (genes listed for only part of it)
1) Sedoheptulose 7-phosphate <=> D-glycero-beta-D-manno-Heptose 7-phosphate (R05645, EC 5.3.1.28). Catalysed by D-sedoheptulose 7-phosphate isomerase: FH602_15295, gmhA (FH602_17690).
2) D-glycero-beta-D-manno-Heptose 7-phosphate => D-glycero-beta-D-manno-Heptose 1,7-bisphosphate. ATP + D-glycero-beta-D-manno-Heptose 7-phosphate <=> ADP + D-glycero-beta-D-manno-Heptose 1,7-bisphosphate (R05646, EC 2.7.1.167). Catalysed by D-glycero-beta-D-manno-heptose-7-phosphate kinase: rfaE1 (FH602_16145).
3) D-glycero-beta-D-manno-Heptose 1,7-bisphosphate => D-glycero-beta-D-manno-Heptose 1-phosphate. Reaction R05647. No gene is listed for this step.
4) D-glycero-beta-D-manno-Heptose 1-phosphate => ADP-D-glycero-beta-D-manno-heptose. ATP + D-glycero-beta-D-manno-Heptose 1-phosphate <=> Diphosphate + ADP-D-glycero-beta-D-manno-heptose (R05644, EC 2.7.7.70). Catalysed by D-glycero-beta-D-manno-heptose 1-phosphate adenylyltransferase: rfaE2 (FH602_16150).
5) ADP-D-glycero-beta-D-manno-heptose <=> ADP-L-glycero-beta-D-manno-heptose (R05176, EC 5.1.3.20). Catalysed by ADP-L-glycero-D-manno-heptose 6-epimerase: rfaD (FH602_16505).

## Reaction sequence 9 (genes listed for only part of it)
1) UDP-glucose => UDP-glucuronate. UDP-glucose + H2O + 2 NAD+ <=> UDP-glucuronate + 2 NADH + 2 H+ (R00286, EC 1.1.1.22). Catalysed by UDPglucose 6-dehydrogenase: FH602_14905.
2) UDP-glucuronate => UDP-D-xylose. UDP-glucuronate <=> UDP-D-xylose + CO2 (R01384, EC 4.1.1.35). Catalysed by UDP-glucuronate decarboxylase: FH602_05765.
3) UDP-D-xylose <=> UDP-L-arabinose. Reaction R01473. No gene is listed for this step.

## Further reactions
Sedoheptulose 7-phosphate <=> D-glycero-alpha-D-manno-Heptose 7-phosphate (R09769, EC 5.3.1.28). Catalysed by D-sedoheptulose 7-phosphate isomerase: FH602_15295, gmhA.
alpha-D-Galactose => alpha-D-Galactose 1-phosphate. ATP + alpha-D-Galactose <=> ADP + alpha-D-Galactose 1-phosphate (R01092, EC 2.7.1.6). Catalysed by galactokinase: galK (FH602_07775).
GDP-4-dehydro-6-deoxy-D-mannose => GDP-L-fucose. GDP-L-fucose + NADP+ <=> GDP-4-dehydro-6-deoxy-D-mannose + NADPH + H+ (R05692, EC 1.1.1.271). Catalysed by GDP-L-fucose synthase: FH602_15285.
UDP-glucose <=> UDP-alpha-D-galactose (R00291, EC 5.1.3.2). Catalysed by UDP-glucose 4-epimerase: galE (FH602_07530), FH602_15300.
alpha-D-Glucose 6-phosphate <=> D-Fructose 6-phosphate (R13199, EC 5.3.1.9). Catalysed by glucose-6-phosphate isomerase: FH602_07765.

The pathway described above: Biosynthesis of nucleotide sugars - Leptospira kirschneri
KEGG pathway lkr01250
Class: Pathway map

## Modules complete in this genome
CMP-KDO biosynthesis, ribulose-5P => CMP-KDO (M00063)
UDP-Glc biosynthesis, Glc => UDP-Glc (M00549)
dTDP-L-Rha biosynthesis, Glc-1P => dTDP-L-Rha (M00793)
UDP-L-FucNAc biosynthesis, UDP-GlcNAc => UDP-L-FucNAc (M00923)
GDP-L-Fuc biosynthesis, GDP-Man => GDP-L-Fuc (M01016)
GDP-Man biosynthesis, Fru-6P => GDP-Man (M01000)
GDP-D-Rha biosynthesis, GDP-Man => GDP-D-Rha (M01018)
